One subsystem of Lactobacillus sp. UBA5813 (Tjmoutinho/Lactobacillus), a genome-scale metabolic model of Lactobacillus sp. UBA5813: 7 reactions and 4 genes.
The model file names no subsystems; reactions are grouped by the subsystem or pathway that their identifiers have in BiGG, VMH, KEGG or MetaCyc, so a group may be only a fragment of its pathway.

- H2O + N-acetyl-LL-2,6-diaminopimelate <=> Acetate + LL-2,6-Diaminopimelate in the cytosol. N6-Acetyl-LL-2,6-diaminoheptanedioate amidohydrolase (EC 3.5.1.47), encoded by 1946729_._3_._peg_._932.
- LL-2,6-Diaminopimelate <=> meso-2,6-Diaminopimelate in the cytosol. LL-2,6-Diaminoheptanedioate 2-epimerase (EC 5.1.1.7), encoded by 1946729_._3_._peg_._937.
- H+ + meso-2,6-Diaminopimelate => CO2 + L-Lysine in the cytosol. meso-2,6-diaminoheptanedioate carboxy-lyase (L-lysine-forming) (EC 4.1.1.20), encoded by 1946729_._3_._peg_._934.
- ATP + meso-2,6-Diaminopimelate + UDP-N-acetylmuramoyl-L-alanyl-D-glutamate => ADP + Phosphate + H+ + UDP-N-acetylmuramoyl-L-alanyl-D-gamma-glutamyl-meso-2-6-diaminopimelate in the cytosol. UDP-N-acetylmuramoyl-L-alanyl-D-glutamate:(L)-meso-2,6-diaminoheptanedioate gamma-ligase (ADP-forming) (EC 6.3.2.13), no gene assigned.
- ATP + Ala-Ala + UDP-N-acetylmuramoyl-L-alanyl-D-gamma-glutamyl-meso-2-6-diaminopimelate => ADP + Phosphate + H+ + UDP-N-acetylmuramoyl-L-alanyl-D-glutamyl-6-carboxy-L-lysyl-D-alanyl- D-alanine in the cytosol. UDP-N-acetylmuramoyl-L-alanyl-D-glutamyl-meso-2,6-diaminoheptanedioate:D-alanyl-D-alanine ligase(ADP-forming) (EC 6.3.2.10, 6.3.2.15), no gene assigned.
- L-2-Amino-6-oxopimelate => H2O + H+ + tetrahydrodipicolinate in the cytosol. rxn03012 (EC 3.5.99.-), no gene assigned.
- H2O + Acetyl-CoA + tetrahydrodipicolinate <=> CoA + L-2-Acetamido-6-oxopimelate in the cytosol. Acetyl-CoA:L-2,3,4,5-tetrahydrodipicolinate N2-acetyltransferase (EC 2.3.1.89), encoded by 1946729_._3_._peg_._933.

Subsystem: Lysine biosynthesis